One subsystem of 1262894.0 (lanl/friendlyNets), a genome-scale metabolic model of Eubacterium sp. CAG:841: 12 reactions and 9 genes.
The model file names no subsystems; reactions are grouped by the subsystem or pathway that their identifiers have in BiGG, VMH, KEGG or MetaCyc, so a group may be only a fragment of its pathway.

- L-Arginine + H+ → Agmatine + CO2 in the cytosol. L-arginine carboxy-lyase (agmatine-forming) (EC 4.1.1.19), encoded by CDE17766.1.
- NADP + L-Proline ⇌ 1-Pyrroline-5-carboxylate + NADPH + 2 H+ in the cytosol. L-Proline:NADP+ 5-oxidoreductase (EC 1.5.1.2), encoded by CDE19376.1.
- NAD + L-Proline ⇌ NADH + 2 H+ + 1-Pyrroline-5-carboxylate in the cytosol. L-Proline:NAD+ 5-oxidoreductase (EC 1.5.1.2), encoded by CDE19376.1.
- H2O + N-Acetylornithine ⇌ Ornithine + Acetate in the cytosol. N2-Acetyl-L-ornithine amidohydrolase (EC 3.5.1.14, 3.5.1.16), encoded by CDE17656.1.
- N-Acetyl-L-citrulline + H2O ⇌ Acetate + Citrulline in the cytosol. N-acetyl-L-citrulline amidohydrolase (EC 3.5.1.16), encoded by CDE17656.1.
- Ornithine + Carbamoylphosphate → Phosphate + H+ + Citrulline in the cytosol. Carbamoyl-phosphate:L-ornithine carbamoyltransferase (EC 2.1.3.3), no gene assigned.
- L-Glutamate + ATP → L-Glutamyl 5-phosphate + ADP in the cytosol. ATP:L-glutamate 5-phosphotransferase (EC 2.7.2.11), encoded by CDE19374.1.
- NADPH + H+ + L-Glutamyl 5-phosphate → L-Glutamate5-semialdehyde + NADP + Phosphate in the cytosol. L-glutamate-5-semialdehyde:NADP+ 5-oxidoreductase (phosphorylating) (EC 1.2.1.41), encoded by CDE19375.1.
- L-Glutamate5-semialdehyde → H2O + H+ + 1-Pyrroline-5-carboxylate in the cytosol. L-glutamate 5-semialdehyde dehydratase (spontaneous), no gene assigned.
- L-Glutamate + L-Glutamate5-semialdehyde → 2-Oxoglutarate + Ornithine in the cytosol. L-Ornithine:2-oxo-acid aminotransferase (EC 2.6.1.13), no gene assigned.
- N-Acetylornithine + 2-Oxoglutarate ⇌ 2-Acetamido-5-oxopentanoate + L-Glutamate in the cytosol. N2-Acetyl-L-ornithine:2-oxoglutarate aminotransferase (EC 2.6.1.11), encoded by CDE17351.1.
- Acetyl-CoA + L-Glutamate → N-Acetyl-L-glutamate + CoA + H+ in the cytosol. Acetyl-CoA:L-glutamate N-acetyltransferase (EC 2.3.1.1), encoded by CDE17667.1 or CDE18862.1 or CDE19541.1.

Subsystem: Arginine and proline metabolism